ATP-driven transport in an organism or community that the file does not name
Subsystem of SRR9275439.asm1 (Gibbons-Lab/2021_microbiome_course_data), a genome-scale metabolic model of an organism or community that the file does not name. It holds 10 reactions and 7 genes.
The model file names no subsystems; reactions are grouped by the subsystem or pathway that their identifiers have in BiGG, VMH, KEGG or MetaCyc, so a group may be only a fragment of its pathway.

1. L-arginine transport via ABC system (ARGabc), EC 3.6.3.21
   L-Arginine [extracellular space] + ATP [cytosol] + H2O [cytosol] → ADP [cytosol] + L-Arginine [cytosol] + H+ [cytosol] + Phosphate [cytosol]
   Genes: k141_101_62 or k141_16_170 or k141_51_38 or k141_87_14

2. L-asparagine transport via ABC system (ASNabc)
   L-Asparagine [extracellular space] + ATP [cytosol] + H2O [cytosol] → ADP [cytosol] + L-Asparagine [cytosol] + H+ [cytosol] + Phosphate [cytosol]
   Genes: k141_101_62 or k141_51_38 or k141_87_14

3. Glycine transport via ABC system (GLYabc)
   ATP [cytosol] + Glycine [extracellular space] + H2O [cytosol] → ADP [cytosol] + Glycine [cytosol] + H+ [cytosol] + Phosphate [cytosol]
   Genes: k141_101_62 or k141_51_38 or k141_87_14

4. L-lysine transport via ABC system (LYSabc), EC 3.6.3.21
   ATP [cytosol] + H2O [cytosol] + L-Lysine [extracellular space] → ADP [cytosol] + H+ [cytosol] + L-Lysine [cytosol] + Phosphate [cytosol]
   Genes: k141_101_62 or k141_51_38 or k141_87_14

5. NAabc
   ATP [cytosol] + H2O [cytosol] + Sodium [extracellular space] → ADP [cytosol] + H+ [cytosol] + Sodium [cytosol] + Phosphate [cytosol]
   Genes: k141_51_88 or k141_76_146

6. PHEabc
   ATP [cytosol] + H2O [cytosol] + L-Phenylalanine [extracellular space] → ADP [cytosol] + H+ [cytosol] + L-Phenylalanine [cytosol] + Phosphate [cytosol]
   Genes: k141_101_62 or k141_51_38 or k141_87_14

7. L-serine transport via ABC system (SERabc)
   ATP [cytosol] + H2O [cytosol] + L-Serine [extracellular space] → ADP [cytosol] + H+ [cytosol] + Phosphate [cytosol] + L-Serine [cytosol]
   Genes: k141_101_62 or k141_51_38 or k141_87_14

8. L-threonine transport via ABC system (THRabc)
   ATP [cytosol] + H2O [cytosol] + L-Threonine [extracellular space] → ADP [cytosol] + H+ [cytosol] + Phosphate [cytosol] + L-Threonine [cytosol]
   Genes: k141_101_62 or k141_51_38 or k141_71_56 or k141_87_14

9. TRPabc
   ATP [cytosol] + H2O [cytosol] + L-Tryptophan [extracellular space] → ADP [cytosol] + H+ [cytosol] + Phosphate [cytosol] + L-Tryptophan [cytosol]
   Genes: k141_101_62 or k141_51_38 or k141_87_14

10. TYRabc
   ATP [cytosol] + H2O [cytosol] + L-Tyrosine [extracellular space] → ADP [cytosol] + H+ [cytosol] + Phosphate [cytosol] + L-Tyrosine [cytosol]
   Genes: k141_101_62 or k141_51_38 or k141_87_14